Fatty acid elongation in Haliscomenobacter hydrossis DSM 1100
Subsystem of KBase model GCF_000212735.1, a genome-scale metabolic model of Haliscomenobacter hydrossis DSM 1100. It holds 17 reactions and 10 genes.
The model file names no subsystems; reactions are grouped by the subsystem or pathway that their identifiers have in BiGG, VMH, KEGG or MetaCyc, so a group may be only a fragment of its pathway.

reaction | equation | compartment | EC | gene rule | PMID
(S)-3-Hydroxyhexadecanoyl-CoA:NAD+ oxidoreductase | NAD + (S)-3-Hydroxyhexadecanoyl-CoA ⇌ NADH + H+ + 3-Oxopalmitoyl-CoA | cytosol | 1.1.1.211, 1.1.1.35 | HALHY_RS26925 and HALHY_RS06850 and HALHY_RS02375 | -
myristoyl-CoA:acetylCoA C-myristoyltransferase | Acetyl-CoA + Myristoyl-CoA ⇌ CoA + 3-Oxopalmitoyl-CoA | cytosol | 2.3.1.155, 2.3.1.16 | HALHY_RS06855 and HALHY_RS25045 and HALHY_RS26930 | -
Hexanoyl-CoA:acetyl-CoA C-acyltransferase | Acetyl-CoA + Hexanoyl-CoA ⇌ CoA + 3-Oxooctanoyl-CoA | cytosol | 2.3.1.16 | HALHY_RS06855 and HALHY_RS25045 and HALHY_RS26930 | -
(S)-Hydroxyoctanoyl-CoA:NAD+ oxidoreductase | NAD + (S)-Hydroxyoctanoyl-CoA ⇌ NADH + H+ + 3-Oxooctanoyl-CoA | cytosol | 1.1.1.211, 1.1.1.35 | HALHY_RS26925 and HALHY_RS06850 and HALHY_RS02375 | -
(S)-Hydroxydecanoyl-CoA hydro-lyase | (S)-Hydroxydecanoyl-CoA ⇌ H2O + (2E)-Decenoyl-CoA | cytosol | 4.2.1.17, 4.2.1.74 | HALHY_RS25780 and HALHY_RS12185 and HALHY_RS02335 | -
(S)-3-Hydroxydodecanoyl-CoA hydro-lyase | (S)-3-Hydroxydodecanoyl-CoA ⇌ H2O + (2E)-Dodecenoyl-CoA | cytosol | 4.2.1.17, 4.2.1.74 | HALHY_RS25780 and HALHY_RS12185 and HALHY_RS02335 | -
(S)-3-Hydroxytetradecanoyl-CoA:NAD+ oxidoreductase | NAD + (S)-3-Hydroxytetradecanoyl-CoA ⇌ NADH + H+ + 3-Oxotetradecanoyl-CoA | cytosol | 1.1.1.211, 1.1.1.35 | HALHY_RS26925 and HALHY_RS06850 and HALHY_RS02375 | -
Lauroyl-CoA:acetyl-CoA C-acyltransferase | Acetyl-CoA + Lauroyl-CoA ⇌ CoA + 3-Oxotetradecanoyl-CoA | cytosol | 2.3.1.16 | HALHY_RS06855 and HALHY_RS25045 and HALHY_RS26930 | -
(S)-3-Hydroxyhexadecanoyl-CoA hydro-lyase | (S)-3-Hydroxyhexadecanoyl-CoA ⇌ H2O + (2E)-Hexadecenoyl-CoA | cytosol | 4.2.1.17, 4.2.1.74 | HALHY_RS25780 and HALHY_RS12185 and HALHY_RS02335 | -
(S)-Hydroxydecanoyl-CoA:NAD+ oxidoreductase | NAD + (S)-Hydroxydecanoyl-CoA ⇌ NADH + H+ + 3-Oxodecanoyl-CoA | cytosol | 1.1.1.211, 1.1.1.35 | HALHY_RS26925 and HALHY_RS06850 and HALHY_RS02375 | -
Octanoyl-CoA:acetyl-CoA C-acyltransferase | Acetyl-CoA + Octanoyl-CoA ⇌ CoA + 3-Oxodecanoyl-CoA | cytosol | 2.3.1.16 | HALHY_RS06855 and HALHY_RS25045 and HALHY_RS26930 | -
(S)-Hydroxyoctanoyl-CoA hydro-lyase | (S)-Hydroxyoctanoyl-CoA ⇌ H2O + (2E)-Octenoyl-CoA | cytosol | 4.2.1.17, 4.2.1.74 | HALHY_RS25780 and HALHY_RS12185 and HALHY_RS02335 | -
Decanoyl-CoA:acetyl-CoA C-acyltransferase | Acetyl-CoA + Decanoyl-CoA ⇌ CoA + 3-Oxododecanoyl-CoA | cytosol | 2.3.1.16 | HALHY_RS06855 and HALHY_RS25045 and HALHY_RS26930 | -
(S)-3-Hydroxydodecanoyl-CoA:NAD+ oxidoreductase | NAD + (S)-3-Hydroxydodecanoyl-CoA ⇌ NADH + H+ + 3-Oxododecanoyl-CoA | cytosol | 1.1.1.211, 1.1.1.35 | HALHY_RS26925 and HALHY_RS06850 and HALHY_RS02375 | -
(S)-Hydroxyhexanoyl-CoA:NAD+ oxidoreductase | NAD + (S)-Hydroxyhexanoyl-CoA ⇌ NADH + H+ + 3-Oxohexanoyl-CoA | cytosol | 1.1.1.211, 1.1.1.35 | HALHY_RS26925 and HALHY_RS06850 and HALHY_RS02375 | -
butanoyl-CoA:acetyl-CoA C-butanoyltransferase | Acetyl-CoA + Butyryl-CoA ⇌ CoA + 3-Oxohexanoyl-CoA | cytosol | 2.3.1.16, 2.3.1.9 | (HALHY_RS06855 and HALHY_RS25045 and HALHY_RS26930) or (HALHY_RS06855 and HALHY_RS25045 and HALHY_RS02115 and HALHY_RS26930) | -
(S)-3-Hydroxytetradecanoyl-CoA hydro-lyase | (S)-3-Hydroxytetradecanoyl-CoA ⇌ H2O + (2E)-Tetradecenoyl-CoA | cytosol | 4.2.1.17, 4.2.1.74 | HALHY_RS25780 and HALHY_RS12185 and HALHY_RS02335 | -